Murein Recycling in Streptomyces alni CGMCC 4 3510
Subsystem of EMBL GEMs Streptomyces alni CGMCC 4 3510, a genome-scale metabolic model of Streptomyces alni CGMCC 4 3510. It holds 24 reactions and 19 genes.
The model file names no subsystems; reactions are grouped by the subsystem or pathway that their identifiers have in BiGG, VMH, KEGG or MetaCyc, so a group may be only a fragment of its pathway.

1. D-alanine-D-alanine dipeptidase (ALAALAD), EC 3.4.13.22
   D-Alanyl-D-alanine + H2O → 2 D-Alanine  (cytosol)
   Genes: WP_093712817.1 or WP_093715669.1

2. Murein D,D-endopeptidase (murein5px4p) (periplasm) (MDDEP3pp)
   H2O + Two disacharide linked murein units, pentapeptide crosslinked tetrapeptide (A2pm->D-ala) (middle of chain) → Two linked disacharide pentapeptide and tetrapeptide murein units (uncrosslinked, middle of chain)  (periplasm)
   Genes: WP_093715527.1

3. Murein D,D-endopeptidase (murein4px4px4p) (periplasm) (MDDEP4pp)
   H2O + Three disacharide linked murein units (tetrapeptide crosslinked tetrapeptide (A2pm->D-ala) & tetrapeptide corsslinked tetrapeptide (A2pm->D-ala)) (middle of chain) → Three disacharide linked murein units (tetrapeptide crosslinked tetrapeptide (A2pm->D-ala), one uncrosslinked tetrapaptide) (middle of chain)  (periplasm)
   Genes: WP_093715527.1

4. Murein lytic transglycosylase (murein4px4p4p) (periplasm) (MLTGY4pp)
   Three disacharide linked murein units (tetrapeptide crosslinked tetrapeptide (A2pm->D-ala), one uncrosslinked tetrapaptide) (middle of chain) → N-Acetyl-D-glucosamine(anhydrous)N-Acetylmuramyl-tetrapeptide + Two disacharide linked murein units, tetrapeptide corsslinked tetrapeptide (A2pm->D-ala) (middle of chain)  (periplasm)
   Genes: WP_093717819.1

5. GlcNAc-anhMurNAc tetrapeptide transport in via proton symport (periplasm) (AGM4Pt2pp)
   N-Acetyl-D-glucosamine(anhydrous)N-Acetylmuramyl-tetrapeptide [periplasm] + H+ [periplasm] → N-Acetyl-D-glucosamine(anhydrous)N-Acetylmuramyl-tetrapeptide [cytosol] + H+ [cytosol]

6. N-Acetyl-D-glucosamine(anhydrous)N-Acetylmuramyl-tetrapeptide amidase (AGM4PA)
   N-Acetyl-D-glucosamine(anhydrous)N-Acetylmuramyl-tetrapeptide + H2O → L-alanine-D-glutamate-meso-2,6-diaminoheptanedioate-D-alanine + N-Acetyl-D-glucosamine(anhydrous)N-Acetylmuramic acid  (cytosol)
   Genes: WP_093711491.1

7. Tetrapeptide L,D-carboxypeptidase (4PCP)
   L-alanine-D-glutamate-meso-2,6-diaminoheptanedioate-D-alanine + H2O → L-alanine-D-glutamate-meso-2,6-diaminoheptanedioate + D-Alanine  (cytosol)
   Genes: WP_093711339.1

8. UDP-N-acetylmuramate:L-alanyl-gamma-D-glutamyl-meso-diaminopimelate ligase (UM3PL)
   L-alanine-D-glutamate-meso-2,6-diaminoheptanedioate + ATP + UDP-N-acetylmuramate → ADP + H+ + Phosphate + UDP-N-acetylmuramoyl-L-alanyl-D-gamma-glutamyl-meso-2,6-diaminopimelate  (cytosol)

9. N-Acetyl-D-glucosamine(anhydrous)N-Acetylmuramyl beta -1,4-N-acetylglucosaminidase (AGMH)
   N-Acetyl-D-glucosamine(anhydrous)N-Acetylmuramic acid + H2O → N-Acetyl-D-glucosamine + 1,6-anhydrous-N-Acetylmuramate  (cytosol)
   Genes: WP_093717394.1

10. N-acetylglucosamine kinase (ACGAMK), EC 2.7.1.59
   N-Acetyl-D-glucosamine + ATP → N-Acetyl-D-glucosamine 6-phosphate + ADP + H+  (cytosol)

11. 1,6-anhydrous-N-Acetylmuramate kinase (ANHMK)
   1,6-anhydrous-N-Acetylmuramate + ATP + H2O → N-acetylmuramate 6-phosphate + ADP + H+  (cytosol)
   Genes: WP_093714668.1

12. N-Acetyl-D-glucosamine(anhydrous)N-Acetylmuramyl-tetrapeptide L,D-carboxypeptidase (AGM4PCP)
   N-Acetyl-D-glucosamine(anhydrous)N-Acetylmuramyl-tetrapeptide + H2O → D-Alanine + N-Acetyl-D-glucosamine(anhydrous)N-Acetylmuramyl-tripeptide  (cytosol)
   Genes: WP_093711339.1

13. N-Acetyl-D-glucosamine(anhydrous)N-Acetylmuramyl-tripeptide amidase (AGM3PA)
   N-Acetyl-D-glucosamine(anhydrous)N-Acetylmuramyl-tripeptide + H2O → L-alanine-D-glutamate-meso-2,6-diaminoheptanedioate + N-Acetyl-D-glucosamine(anhydrous)N-Acetylmuramic acid  (cytosol)
   Genes: WP_093711491.1

14. N-Acetyl-D-glucosamine(anhydrous)N-Acetylmuramyl-tripeptide beta -1,4-N-acetylglucosaminidase (AGM3PH)
   N-Acetyl-D-glucosamine(anhydrous)N-Acetylmuramyl-tripeptide + H2O → N-Acetyl-D-glucosamine + 1,6-anhydrous-N-Acetylmuramyl-tripeptide  (cytosol)
   Genes: WP_093717394.1

15. Anhydrous-N-Acetylmuramyl-tripeptide amidase (AM3PA)
   1,6-anhydrous-N-Acetylmuramyl-tripeptide + H2O → L-alanine-D-glutamate-meso-2,6-diaminoheptanedioate + 1,6-anhydrous-N-Acetylmuramate  (cytosol)
   Genes: WP_093711491.1

16. N-Acetyl-D-glucosamine(anhydrous)N-Acetylmuramyl-tetrapeptide beta -1,4-N-acetylglucosaminidase (AGM4PH)
   N-Acetyl-D-glucosamine(anhydrous)N-Acetylmuramyl-tetrapeptide + H2O → N-Acetyl-D-glucosamine + 1,6-anhydrous-N-Acetylmuramyl-tetrapeptide  (cytosol)
   Genes: WP_093717394.1

17. Anhydrous-N-Acetylmuramyl-tetrapeptide amidase (AM4PA)
   1,6-anhydrous-N-Acetylmuramyl-tetrapeptide + H2O → L-alanine-D-glutamate-meso-2,6-diaminoheptanedioate-D-alanine + 1,6-anhydrous-N-Acetylmuramate  (cytosol)
   Genes: WP_093711491.1

18. Anhydrous-N-Acetylmuramyl-tetrapeptide L,D-carboxypeptidase (AM4PCP)
   1,6-anhydrous-N-Acetylmuramyl-tetrapeptide + H2O → D-Alanine + 1,6-anhydrous-N-Acetylmuramyl-tripeptide  (cytosol)
   Genes: WP_093711339.1

19. Murein D,D-endopeptidase (murein4px4p) (periplasm) (MDDEP1pp)
   H2O + Two disacharide linked murein units, tetrapeptide corsslinked tetrapeptide (A2pm->D-ala) (middle of chain) → Two linked disacharide tetrapeptide murein units (uncrosslinked, middle of chain)  (periplasm)
   Genes: WP_093715527.1

20. Murein lytic transglycosylase (murein4p4p) (periplasm) (MLTGY1pp)
   Two linked disacharide tetrapeptide murein units (uncrosslinked, middle of chain) → 2 N-Acetyl-D-glucosamine(anhydrous)N-Acetylmuramyl-tetrapeptide  (periplasm)
   Genes: WP_093717819.1

21. Murein L,D-endopeptidase (murein5px3p) (periplasm) (MLDEP2pp)
   H2O + Two disacharide linked murein units, pentapeptide corsslinked tripeptide (A2pm->A2pm) (middle of chain) → Two linked disacharide pentapeptide and tripeptide murein units (uncrosslinked, middle of chain)  (periplasm)
   Genes: WP_093712822.1 or WP_093713580.1 or WP_093713581.1 or WP_093716508.1 or WP_093716709.1

22. Murein lytic transglycosylase (murein4p3p) (periplasm) (MLTGY2pp)
   Two linked disacharide tetrapeptide and tripeptide murein units (uncrosslinked, middle of chain) → N-Acetyl-D-glucosamine(anhydrous)N-Acetylmuramyl-tripeptide + N-Acetyl-D-glucosamine(anhydrous)N-Acetylmuramyl-tetrapeptide  (periplasm)
   Genes: WP_093717819.1

23. N-Acetyl-D-glucosamine(anhydrous)N-Acetylmuramyl-tripeptide amidase (periplasm) (AGM3PApp)
   N-Acetyl-D-glucosamine(anhydrous)N-Acetylmuramyl-tripeptide + H2O → L-alanine-D-glutamate-meso-2,6-diaminoheptanedioate + N-Acetyl-D-glucosamine(anhydrous)N-Acetylmuramic acid  (periplasm)
   Genes: WP_093711491.1

24. Tripeptide (LalaDgluMdap) transport via ABC system (periplasm) (3PEPTabcpp)
   ATP [cytosol] + H2O [cytosol] + L-alanine-D-glutamate-meso-2,6-diaminoheptanedioate [periplasm] → L-alanine-D-glutamate-meso-2,6-diaminoheptanedioate [cytosol] + ADP [cytosol] + H+ [cytosol] + Phosphate [cytosol]
   Genes: (WP_093711458.1 and WP_093716142.1 and WP_093717148.1 and WP_093717150.1 and WP_093717157.1) or (WP_093716142.1 and WP_093717148.1 and WP_093717150.1 and WP_093717157.1 and WP_093717161.1)

Genes: WP_093711458.1, WP_093716142.1, WP_093717148.1, WP_093717150.1, WP_093717157.1, WP_093717161.1, WP_093711339.1, WP_093711491.1, WP_093717394.1, WP_093712817.1, WP_093715669.1, WP_093714668.1, WP_093715527.1, WP_093712822.1, WP_093713580.1, WP_093713581.1, WP_093716508.1, WP_093716709.1, WP_093717819.1